A KEGG organism pathway
Organism: Burkholderia pseudomallei MSHR146 (Prokaryotes > Bacteria > Betaproteobacteria > Burkholderia)
Genes are placed on KEGG's reference pathway by orthology. The organism may not use every step.

[Reaction sequence 1]
1) D-Fructose 6-phosphate => D-Glucosamine 6-phosphate. L-Glutamine + D-Fructose 6-phosphate <=> L-Glutamate + D-Glucosamine 6-phosphate (R00768, EC 2.6.1.16). Catalysed by glutamine---fructose-6-phosphate transaminase (isomerizing): glmS (BBN_5482), glmS (BBN_2260), glmS (BBN_3236), BBN_3033.
2) D-Glucosamine 6-phosphate <=> alpha-D-Glucosamine 1-phosphate. alpha-D-Glucosamine 1-phosphate <=> D-Glucosamine 6-phosphate (R02060, EC 5.4.2.10). Catalysed by phosphoglucosamine mutase: glmM (BBN_2210).
3) alpha-D-Glucosamine 1-phosphate => N-Acetyl-alpha-D-glucosamine 1-phosphate. Acetyl-CoA + alpha-D-Glucosamine 1-phosphate <=> CoA + N-Acetyl-alpha-D-glucosamine 1-phosphate (R05332, EC 2.3.1.157). Catalysed by bifunctional UDP-N-acetylglucosamine pyrophosphorylase / glucosamine-1-phosphate N-acetyltransferase: glmU (BBN_3235).
4) N-Acetyl-alpha-D-glucosamine 1-phosphate => UDP-N-acetyl-alpha-D-glucosamine. UTP + N-Acetyl-alpha-D-glucosamine 1-phosphate <=> Diphosphate + UDP-N-acetyl-alpha-D-glucosamine (R00416, EC 2.7.7.23). Catalysed by bifunctional UDP-N-acetylglucosamine pyrophosphorylase / glucosamine-1-phosphate N-acetyltransferase: glmU.
5) UDP-N-acetyl-alpha-D-glucosamine => UDP-N-acetyl-3-(1-carboxyvinyl)-D-glucosamine. Phosphoenolpyruvate + UDP-N-acetyl-alpha-D-glucosamine <=> UDP-N-acetyl-3-(1-carboxyvinyl)-D-glucosamine + Orthophosphate (R00660, EC 2.5.1.7). Catalysed by UDP-N-acetylglucosamine 1-carboxyvinyltransferase: murA (BBN_279), BBN_4447.
6) UDP-N-acetyl-3-(1-carboxyvinyl)-D-glucosamine => UDP-N-acetylmuramate. UDP-N-acetylmuramate + NAD+ <=> UDP-N-acetyl-3-(1-carboxyvinyl)-D-glucosamine + NADH + H+ (R03191, EC 1.3.1.98). Catalysed by UDP-N-acetylmuramate dehydrogenase: murB (BBN_2703). Alternatively: UDP-N-acetylmuramate + NADP+ <=> UDP-N-acetyl-3-(1-carboxyvinyl)-D-glucosamine + NADPH + H+ (R03192, EC 1.3.1.98). Catalysed by UDP-N-acetylmuramate dehydrogenase: murB.

[Reaction sequence 2]
1) 1,6-Anhydro-N-acetyl-beta-muramate => N-Acetylmuramic acid 6-phosphate. ATP + 1,6-Anhydro-N-acetyl-beta-muramate + H2O <=> ADP + N-Acetylmuramic acid 6-phosphate (R12755, EC 2.7.1.170). Catalysed by anhydro-N-acetylmuramic acid kinase: anmK (BBN_530).
2) N-Acetylmuramic acid 6-phosphate => N-Acetylmuramate. N-Acetylmuramic acid 6-phosphate + H2O <=> N-Acetylmuramate + Orthophosphate (R11785, EC 3.1.3.105). Catalysed by N-acetyl-D-muramate 6-phosphate phosphatase: gph (BBN_907).
3) N-Acetylmuramate => N-Acetylmuramic acid alpha-1-phosphate. N-Acetylmuramate + ATP <=> N-Acetylmuramic acid alpha-1-phosphate + ADP (R11024, EC 2.7.1.221). Catalysed by N-acetylmuramate 1-kinase: BBN_2893.
4) N-Acetylmuramic acid alpha-1-phosphate => UDP-N-acetylmuramate. N-Acetylmuramic acid alpha-1-phosphate + UTP <=> UDP-N-acetylmuramate + Diphosphate (R11025, EC 2.7.7.99). Catalysed by N-acetyl-alpha-D-muramate 1-phosphate uridylyltransferase: BBN_2894.

[Reaction sequence 3]
1) alpha-D-Glucose => alpha-D-Glucose 6-phosphate. ATP + alpha-D-Glucose <=> ADP + alpha-D-Glucose 6-phosphate (R01786, EC 2.7.1.2). Catalysed by glucokinase: glk (BBN_828).
2) alpha-D-Glucose 6-phosphate <=> D-Glucose 1-phosphate. D-Glucose 1-phosphate <=> alpha-D-Glucose 6-phosphate (R00959, EC 5.4.2.2). Catalysed by phosphomannomutase / phosphoglucomutase: BBN_775.
3) D-Glucose 1-phosphate <=> UDP-glucose. UTP + D-Glucose 1-phosphate <=> Diphosphate + UDP-glucose (R00289, EC 2.7.7.9). Catalysed by UTP--glucose-1-phosphate uridylyltransferase: galU (BBN_669), galU (BBN_1978), galU (BBN_5134).

[Reaction sequence 4]
1) D-Fructose 6-phosphate <=> D-Mannose 6-phosphate. D-Mannose 6-phosphate <=> D-Fructose 6-phosphate (R00772, EC 5.3.1.8). Catalysed by mannose-1-phosphate guanylyltransferase / mannose-6-phosphate isomerase: BBN_626, BBN_5298, BBN_2945.
2) D-Mannose 6-phosphate <=> D-Mannose 1-phosphate (R01818, EC 5.4.2.8). Catalysed by phosphomannomutase / phosphoglucomutase: BBN_775.
3) D-Mannose 1-phosphate <=> GDP-mannose. GTP + D-Mannose 1-phosphate <=> Diphosphate + GDP-mannose (R00885, EC 2.7.7.13). Catalysed by mannose-1-phosphate guanylyltransferase / mannose-6-phosphate isomerase: BBN_626, BBN_5298, BBN_2945.
4) GDP-mannose => GDP-4-dehydro-6-deoxy-D-mannose. GDP-mannose <=> GDP-4-dehydro-6-deoxy-D-mannose + H2O (R00888, EC 4.2.1.47). Catalysed by GDPmannose 4,6-dehydratase: gmd (BBN_5141).
5) GDP-4-dehydro-6-deoxy-D-mannose => GDP-4-amino-4,6-dideoxy-alpha-D-mannose. GDP-4-amino-4,6-dideoxy-alpha-D-mannose + 2-Oxoglutarate <=> GDP-4-dehydro-6-deoxy-D-mannose + L-Glutamate (R10460, EC 2.6.1.102). Catalysed by perosamine synthetase: BBN_3821.

[Reaction sequence 5 (genes listed for only part of it)]
1) UDP-glucose => UDP-glucuronate. UDP-glucose + H2O + 2 NAD+ <=> UDP-glucuronate + 2 NADH + 2 H+ (R00286, EC 1.1.1.22). Catalysed by UDPglucose 6-dehydrogenase: BBN_920, BBN_5296.
2) UDP-glucuronate => UDP-D-xylose. UDP-glucuronate <=> UDP-D-xylose + CO2 (R01384, EC 4.1.1.35). Catalysed by UDP-glucuronate decarboxylase: BBN_5740.
3) UDP-D-xylose <=> UDP-L-arabinose. Reaction R01473. No gene is listed for this step.

[Further reactions]
- UDP-glucose <=> UDP-alpha-D-galactose (R00291, EC 5.1.3.2). Catalysed by UDP-glucose 4-epimerase: galE (BBN_771).
- UDP-N-acetyl-alpha-D-glucosamine <=> UDP-N-acetyl-D-mannosamine (R00420, EC 5.1.3.14). Catalysed by UDP-N-acetylglucosamine 2-epimerase (non-hydrolysing): BBN_5489.
- Chitin => N-Acetyl-D-glucosamine. Chitin + H2O <=> N-Acetyl-D-glucosamine + Chitin (R01206, EC 3.2.1.14). Catalysed by chitinase: BBN_1749.
- N-Acetyl-D-glucosamine 6-phosphate => D-Glucosamine 6-phosphate. N-Acetyl-D-glucosamine 6-phosphate + H2O <=> D-Glucosamine 6-phosphate + Acetate (R02059, EC 3.5.1.25). Catalysed by N-acetylglucosamine-6-phosphate deacetylase: nagA (BBN_3034).
- N-Acetyl-D-glucosamine => N-Acetyl-D-glucosamine 6-phosphate. Protein N(pi)-phospho-L-histidine + N-Acetyl-D-glucosamine <=> Protein histidine + N-Acetyl-D-glucosamine 6-phosphate (R05199, EC 2.7.1.193). Catalysed by N-acetylglucosamine PTS system EIICBA or EIICB component: nagE (BBN_3031).
- N-Acetyl-D-glucosamine => N-Acetyl-alpha-D-glucosamine 1-phosphate. N-Acetyl-D-glucosamine + ATP <=> N-Acetyl-alpha-D-glucosamine 1-phosphate + ADP (R08968, EC 2.7.1.162, 2.7.1.-). Catalysed by N-acetylmuramate 1-kinase: BBN_2893.
- D-Glucosamine => D-Glucosamine 6-phosphate. ATP + D-Glucosamine <=> ADP + D-Glucosamine 6-phosphate (R01961, EC 2.7.1.8). Catalysed by glucosamine kinase: BBN_103.
- Chitin => Chitobiose. Chitin + H2O <=> Chitobiose + Chitin (R02334, EC 3.2.1.14). Catalysed by chitinase: BBN_1749.
- Chitobiose => N-Acetyl-D-glucosamine. Chitobiose + H2O <=> 2 N-Acetyl-D-glucosamine (R00022, EC 3.2.1.52). Catalysed by beta-N-acetylhexosaminidase: BBN_1010, BBN_2012; hexosaminidase: chb (BBN_3030).
- alpha-D-Glucose 6-phosphate <=> beta-D-Fructose 6-phosphate (R02740, EC 5.3.1.9). Catalysed by glucose-6-phosphate isomerase: BBN_1406.
- alpha-D-Glucose 6-phosphate <=> D-Fructose 6-phosphate (R13199, EC 5.3.1.9). Catalysed by glucose-6-phosphate isomerase: BBN_1406.
- D-Glucose 1-phosphate <=> CDP-glucose. CTP + D-Glucose 1-phosphate <=> Diphosphate + CDP-glucose (R00956, EC 2.7.7.33). Catalysed by glucose-1-phosphate cytidylyltransferase: rfbF (BBN_3818).
- D-Mannose => D-Mannose 6-phosphate. Protein N(pi)-phospho-L-histidine + D-Mannose <=> Protein histidine + D-Mannose 6-phosphate (R02630, EC 2.7.1.191). Catalysed by mannose PTS system EIIA component: BBN_3093.
- D-Fructose => D-Fructose 6-phosphate. ATP + D-Fructose <=> ADP + D-Fructose 6-phosphate (R00760, EC 2.7.1.4). Catalysed by fructokinase: BBN_2744, BBN_3228.

[Other genes on the map]
- arnC (BBN_1466): undecaprenyl-phosphate 4-deoxy-4-formamido-L-arabinose transferase [K10012; EC 2.4.2.53]
- BBN_1463: polysaccharide deacetylase family protein [K13014; EC 3.5.1.-]
- BBN_640: 3-beta hydroxysteroid dehydrogenase/isomerase family protein [K15856; EC 1.1.1.281]
- BBN_5143: 3-beta hydroxysteroid dehydrogenase/isomerase family protein [K22252; EC 1.1.1.135]
- rfbG (BBN_3819): CDP-glucose 4,6-dehydratase [K01709; EC 4.2.1.45]
- ddhC (BBN_3820): CDP-4-keto-6-deoxy-D-glucose-3-dehydrase [K12452; EC 1.17.1.1]
- BBN_2641: 2Fe-2S iron-sulfur cluster binding domain protein [K00523; EC 1.17.1.1]
- BBN_4162: 2Fe-2S iron-sulfur cluster binding domain protein [K00523; EC 1.17.1.1]

This pathway is Amino sugar and nucleotide sugar metabolism - Burkholderia pseudomallei MSHR146.
KEGG pathway bpsu00520
Class: Metabolism > Glycan biosynthesis and metabolism

[Modules complete in this genome]
- UDP-Glc biosynthesis, Glc => UDP-Glc (M00549)
- UDP-GlcNAc biosynthesis, prokaryotes, Fru-6P => UDP-GlcNAc (M00909)
- UDP-MurNAc biosynthesis, Fru-6P => UDP-MurNAc (M00995)
- GDP-D-Rha4N biosynthesis, Fru-6P => GDP-D-Rha4N (M01006)
- UDP-MurNAc biosynthesis, anhMurNAc => UDP-MurNAc (M00996)
- GDP-Man biosynthesis, Fru-6P => GDP-Man (M01000)
